Pathway: Ribosome - Rhodococcus sp. W8901
KEGG pathway rhwq03010
Organism: Rhodococcus sp. W8901 (Prokaryotes > Bacteria > Actinomycetota > Rhodococcus)
Genes are placed on KEGG's reference pathway by orthology. The organism may not use every step.
Only part of this genome's gene assignments is listed here.
Class: Genetic Information Processing > Translation

Genes:
* rplJ (HUN07_21050): large subunit ribosomal protein L10 [K02864]
* rplK (HUN07_21065): large subunit ribosomal protein L11 [K02867]
* rplM (HUN07_20320): 50S ribosomal protein L13 [K02871]
* rplN (HUN07_20490): large subunit ribosomal protein L14 [K02874]
* rplO (HUN07_20445): large subunit ribosomal protein L15 [K02876]
* rplP (HUN07_20505): large subunit ribosomal protein L16 [K02878]
* rplR (HUN07_20460): large subunit ribosomal protein L18 [K02881]
* rplT (HUN07_14730): large subunit ribosomal protein L20 [K02887]
* rplU (HUN07_17385): large subunit ribosomal protein L21 [K02888]
* rplW (HUN07_20530): large subunit ribosomal protein L23 [K02892]
* rplX (HUN07_20485): large subunit ribosomal protein L24 [K02895]
* rpmA (HUN07_17380): large subunit ribosomal protein L27 [K02899]
* rpmD (HUN07_20450): large subunit ribosomal protein L30 [K02907]
* rpmG (HUN07_07135): large subunit ribosomal protein L33 [K02913]
* rpmG (HUN07_21095): large subunit ribosomal protein L33 [K02913]
* rpmH (HUN07_26595): large subunit ribosomal protein L34 [K02914]
* rpmJ (HUN07_20415): large subunit ribosomal protein L36 [K02919]
* rplE (HUN07_20480): large subunit ribosomal protein L5 [K02931]
* rplL (HUN07_21045): large subunit ribosomal protein L7/L12 [K02935]
* rplI (HUN07_26065): large subunit ribosomal protein L9 [K02939]
* rpsA (HUN07_14835): small subunit ribosomal protein S1 [K02945]
* rpsM (HUN07_20410): small subunit ribosomal protein S13 [K02952]
* rpsP (HUN07_10390): small subunit ribosomal protein S16 [K02959]
* rpsQ (HUN07_20495): small subunit ribosomal protein S17 [K02961]
* rpsS (HUN07_20520): small subunit ribosomal protein S19 [K02965]
* rpsB (HUN07_10505): small subunit ribosomal protein S2 [K02967]
* rpsC (HUN07_20510): small subunit ribosomal protein S3 [K02982]
* rpsD (HUN07_20400): small subunit ribosomal protein S4 [K02986]
* rpsE (HUN07_20455): small subunit ribosomal protein S5 [K02988]
* rpsF (HUN07_26080): small subunit ribosomal protein S6 [K02990]
* rpsG (HUN07_20885): small subunit ribosomal protein S7 [K02992]
* rpsH (HUN07_20470): small subunit ribosomal protein S8 [K02994]
* rpsI (HUN07_20315): small subunit ribosomal protein S9 [K02996]
